One subsystem of 1196176.3 (emmamglass/PATHGENN), a genome-scale metabolic model of Listeria monocytogenes serotype 1/2a str. 88-0478: 10 reactions and 12 genes.
The model file names no subsystems; reactions are grouped by the subsystem or pathway that their identifiers have in BiGG, VMH, KEGG or MetaCyc, so a group may be only a fragment of its pathway.
Gene identifiers with a prefix, such as lmn:LM5578_0355, appear to be sequence matches in KEGG and can belong to other species.

1. Hydroxymethylpyrimidine Kinase (Phosphorylating), EC 2.7.1.49
   Toxopyrimidine + ATP ⇌ ADP + H+ + 4-Amino-5-phosphomethyl-2-methylpyrimidine  (cytosol)
   Genes: lmn:LM5578_0355

2. Hydroxymethylpyrimidine Phosphokinase, EC 2.7.4.7
   4-Amino-5-phosphomethyl-2-methylpyrimidine + ATP ⇌ 4-Amino-2-methyl-5-diphosphomethylpyrimidine + ADP  (cytosol)
   Genes: lmn:LM5578_0355

3. Tmp-Ppase, EC 2.5.1.3
   H+ + 4-Methyl-5--2-phosphoethyl-thiazole + 4-Amino-2-methyl-5-diphosphomethylpyrimidine ⇌ PPi + Thiamine phosphate  (cytosol)
   Genes: lmn:LM5578_0356

4. Rxnqt-4191.D, EC 3.1.3.-, 3.1.3.100, 3.1.3.2
   Thiamine phosphate + H2O → Phosphate + H+ + Thiamin  (cytosol)
   Genes: psuu:Psuf_007680 or lmn:LM5578_1471 or ach:Achl_0061 or lmo:lmo1819 or llm:llmg_1854

5. Thiamine Pyrophosphokinase, EC 2.7.6.2
   Thiamin + ATP ⇌ AMP + TPP + H+  (cytosol)
   Genes: lmn:LM5578_2019

6. Thiamin Diphosphate Phosphohydrolase, EC 3.6.1.15
   H2O + TPP ⇌ Phosphate + H+ + Thiamine phosphate  (cytosol)
   Genes: psuu:Psuf_007680 or lmn:LM5578_1471 or ach:Achl_0061 or lmo:lmo1819

7. ATP:thiamine phosphotransferase, EC 2.7.1.89
   ADP + Thiamine phosphate → ATP + Thiamin  (cytosol)
   Genes: mthd:A3224_15630

8. Hydroxyethylthiazole Kinase, EC 2.7.1.50
   4-Methyl-5--2-hydroxyethyl-thiazole + ATP ⇌ 4-Methyl-5--2-phosphoethyl-thiazole + ADP + H+  (cytosol)
   Genes: lmn:LM5578_0354

9. 1-Deoxy-D-Xylulose-5-Phosphate Synthase, EC 2.2.1.7
   Pyruvate + H+ + Glyceraldehyde3-phosphate → 1-deoxy-D-xylulose5-phosphate + CO2  (cytosol)
   Genes: lmo:lmo1365

10. Thiamin Hydrolase, EC 3.5.99.2
   Toxopyrimidine + 4-Methyl-5--2-hydroxyethyl-thiazole → H2O + Thiamin  (cytosol)
   Genes: lmn:LM5578_0353

Genes: lmn:LM5578_0355, lmn:LM5578_0354, lmn:LM5578_2019, psuu:Psuf_007680, lmn:LM5578_1471, ach:Achl_0061, lmo:lmo1819, llm:llmg_1854, lmo:lmo1365, lmn:LM5578_0356, lmn:LM5578_0353, mthd:A3224_15630

Subsystem: Thiamine metabolism